Pathway: Metabolic pathways - Cotesia glomerata (part 5 of 8)
KEGG pathway cglo01100
Organism: Cotesia glomerata (Eukaryotes > Animals > Insects > Hymenoptera)
Genes are placed on KEGG's reference pathway by orthology. The organism may not use every step.
Only part of this genome's gene assignments is listed here.

Further reactions
L-Tyrosine <=> Tyramine. L-Tyrosine <=> Tyramine + CO2 (R00736, EC 4.1.1.28). Catalysed by aromatic-L-amino-acid/L-tryptophan decarboxylase: 123274690.
Ammonia <=> L-Glutamine. ATP + L-Glutamate + Ammonia <=> ADP + Orthophosphate + L-Glutamine (R00253, EC 6.3.1.2). Catalysed by glutamine synthetase: Gs2 (123273268).
(2R)-3-Sulfolactate <=> 3-Sulfopyruvate. (2R)-3-Sulfolactate + NAD+ <=> 3-Sulfopyruvate + NADH + H+ (R07136, EC 1.1.1.37). Catalysed by malate dehydrogenase: Mdh1; malate dehydrogenase: Mdh2.
N-Acetylornithine <=> L-Ornithine. N-Acetylornithine + H2O <=> Acetate + L-Ornithine (R00669, EC 3.5.1.14). Catalysed by aminoacylase: 123260466.
L-Aspartate <=> beta-Alanine. L-Aspartate <=> beta-Alanine + CO2 (R00489, EC 4.1.1.15). Catalysed by glutamate decarboxylase: Gad1.
(GalNAc)2 (GlcA)1 (LIdoA)1 (S)3 <=> (GalNAc)2 (GlcA)1 (LIdoA)1 (S)2. G13041 + H2O <=> G13042 + Sulfate (R07821, EC 3.1.6.13). Catalysed by iduronate 2-sulfatase: Ids.
(GalNAc)2 (GlcA)1 (S)1 <=> DWA-2. G13043 + H2O <=> DWA-2 + N-Acetylgalactosamine (R07824, EC 3.2.1.35). Catalysed by hyaluronoglucosaminidase: 123269300.
Acetoacetate <=> (R)-3-Hydroxybutanoate. (R)-3-Hydroxybutanoate + NAD+ <=> Acetoacetate + NADH + H+ (R01361, EC 1.1.1.30). Catalysed by 3-hydroxybutyrate dehydrogenase: 123273635.
3-Aminopropanal <=> beta-Alanine. 3-Aminopropanal + NAD+ + H2O <=> beta-Alanine + NADH + H+ (R00904, EC 1.2.1.3, 1.2.1.5). Catalysed by aldehyde dehydrogenase (NAD+): Aldh, 123261675, 123261676, 123261677, 123261678; aldehyde dehydrogenase (NAD(P)+): Aldh-III (123259178); aldehyde dehydrogenase family 7 member A1: Aldh7A1.
L-Glutamate + L-Cysteine <=> gamma-L-Glutamyl-L-cysteine. ATP + L-Glutamate + L-Cysteine <=> ADP + Orthophosphate + gamma-L-Glutamyl-L-cysteine (R00894, EC 6.3.2.2). Catalysed by glutamate---cysteine ligase catalytic subunit: 123260661; glutamate---cysteine ligase regulatory subunit: Gclm (123259205).
N-Acetyl-alpha-D-galactosamine 1-phosphate <=> UDP-N-acetyl-D-galactosamine. UTP + N-Acetyl-alpha-D-galactosamine 1-phosphate <=> Diphosphate + UDP-N-acetyl-D-galactosamine (R10183, EC 2.7.7.83). Catalysed by UDP-N-acetylglucosamine/UDP-N-acetylgalactosamine diphosphorylase: mmy.
Testosterone <=> Dihydrotestosterone. Dihydrotestosterone + NADP+ <=> Testosterone + NADPH + H+ (R02497, EC 1.3.1.22). Catalysed by 3-oxo-5-alpha-steroid 4-dehydrogenase 3 / polyprenol reductase: 123267885.
S-Adenosyl-L-methionine <=> S-Adenosyl-L-homocysteine. S-Adenosyl-L-methionine + DNA cytosine <=> S-Adenosyl-L-homocysteine + 5-Methylcytosine in DNA (R04858, EC 2.1.1.37). Catalysed by DNA (cytosine-5)-methyltransferase 1: 123272427.
(S)-Malate <=> Pyruvate + CO2. (S)-Malate + NADP+ <=> Pyruvate + CO2 + NADPH + H+ (R00216, EC 1.1.1.40). Catalysed by malate dehydrogenase (oxaloacetate-decarboxylating)(NADP+): 123263521, Men (123264957).
Sulfate <=> Adenylyl sulfate. ATP + Sulfate <=> Diphosphate + Adenylyl sulfate (R00529, EC 2.7.7.4). Catalysed by 3'-phosphoadenosine 5'-phosphosulfate synthase: Papss (123263522).
Adenylyl sulfate <=> 3'-Phosphoadenylyl sulfate. ATP + Adenylyl sulfate <=> ADP + 3'-Phosphoadenylyl sulfate (R00509, EC 2.7.1.25). Catalysed by 3'-phosphoadenosine 5'-phosphosulfate synthase: Papss.
2,5-Dioxopentanoate <=> 2-Oxoglutarate. 2,5-Dioxopentanoate + NADP+ + H2O <=> 2-Oxoglutarate + NADPH + H+ (R00264, EC 1.2.1.3). Catalysed by aldehyde dehydrogenase (NAD+): Aldh, 123261675, 123261676, 123261677, 123261678.
Phenylpyruvate <=> L-Phenylalanine. L-Phenylalanine + 2-Oxoglutarate <=> Phenylpyruvate + L-Glutamate (R00694, EC 2.6.1.1, 2.6.1.5). Catalysed by tyrosine aminotransferase: Tat; aspartate aminotransferase, cytoplasmic: Got1; aspartate aminotransferase, mitochondrial: Got2.
Sarcosine <=> Glycine. Sarcosine + Tetrahydrofolate + Electron-transferring flavoprotein <=> Glycine + 5,10-Methylenetetrahydrofolate + Reduced electron-transferring flavoprotein (R00611, EC 1.5.8.3). Catalysed by sarcosine dehydrogenase: 123272457.
UDP-glucuronate <=> UDP-D-xylose. UDP-glucuronate <=> UDP-D-xylose + CO2 (R01384, EC 4.1.1.35). Catalysed by UDP-glucuronate decarboxylase: Uxs (123264351).
myo-Inositol <=> D-Glucuronate. myo-Inositol + Oxygen <=> D-Glucuronate + H2O (R01184, EC 1.13.99.1). Catalysed by inositol oxygenase: Miox (123262314).
N-Acetyl-D-glucosamine <=> N-Acetyl-D-glucosamine 6-phosphate. ATP + N-Acetyl-D-glucosamine <=> ADP + N-Acetyl-D-glucosamine 6-phosphate (R01201, EC 2.7.1.59). Catalysed by N-acetylglucosamine kinase: Nagk (123271374).
D-Mannose <=> D-Mannose 6-phosphate. ATP + D-Mannose <=> ADP + D-Mannose 6-phosphate (R01326, EC 2.7.1.1). Catalysed by hexokinase: 123271987, Hex-A.
N-Acylsphingosine <=> Glucosylceramide. UDP-glucose + N-Acylsphingosine <=> UDP + Glucosylceramide (R01497, EC 2.4.1.80). Catalysed by ceramide glucosyltransferase: GlcT (123270412).
Betaine aldehyde <=> Betaine. Betaine aldehyde + NAD+ + H2O <=> Betaine + NADH + 2 H+ (R02565, EC 1.2.1.8). Catalysed by aldehyde dehydrogenase family 7 member A1: Aldh7A1.
Betaine aldehyde <=> Betaine. Betaine aldehyde + NADP+ + H2O <=> Betaine + NADPH + 2 H+ (R02566, EC 1.2.1.8). Catalysed by aldehyde dehydrogenase family 7 member A1: Aldh7A1.
Lc3Cer <=> Lc4Cer. UDP-D-galactose + Lc3Cer <=> UDP + Lc4Cer (R06006, EC 2.4.1.86). Catalysed by beta-1,3-galactosyltransferase 1: 123263049.
Hexadecanoic acid <=> Palmitoyl-CoA. ATP + Hexadecanoic acid + CoA <=> AMP + Palmitoyl-CoA + Diphosphate (R01280, EC 6.2.1.3). Catalysed by long-chain-fatty-acid---CoA ligase: bgm (123269951).
Ubiquinone + NADH + H+ => Ubiquinol + NAD+. Ubiquinone + NADH + H+ + 4 H+ <=> Ubiquinol + NAD+ + 4 H+ (R11945, EC 7.1.1.2). Catalysed by NADH-ubiquinone oxidoreductase chain 5: 123268625; NADH dehydrogenase (ubiquinone) Fe-S protein 1: ND-75 (123272076); NADH dehydrogenase (ubiquinone) Fe-S protein 2: ND-49 (123261318); NADH dehydrogenase (ubiquinone) Fe-S protein 3: ND-30 (123266710); NADH dehydrogenase (ubiquinone) Fe-S protein 7: 123265740; NADH dehydrogenase (ubiquinone) Fe-S protein 8: ND-23 (123262839); NADH dehydrogenase (ubiquinone) flavoprotein 2: ND-24 (123263708).
Ubiquinone + Succinate <=> Ubiquinol + Fumarate (R13223, EC 1.3.5.1). Catalysed by succinate dehydrogenase (ubiquinone) iron-sulfur subunit: SdhB.
D-Ribose 5-phosphate <=> 5-Phospho-alpha-D-ribose 1-diphosphate. ATP + D-Ribose 5-phosphate <=> AMP + 5-Phospho-alpha-D-ribose 1-diphosphate (R01049, EC 2.7.6.1). Catalysed by ribose-phosphate pyrophosphokinase: Prps (123267148).
(Glc)3 (GlcNAc)2 (Man)9 (PP-Dol)1 + Protein asparagine <=> Dolichyl diphosphate + (Glc)3 (GlcNAc)2 (Man)9 (Asn)1. Protein asparagine + G00008 <=> Dolichyl diphosphate + G00009 (R05976, EC 2.4.99.18). Catalysed by dolichyl-diphosphooligosaccharide---protein glycosyltransferase subunit 4: 123275540; dolichyl-diphosphooligosaccharide---protein glycosyltransferase: Stt3A (123262653); dolichyl-diphosphooligosaccharide---protein glycosyltransferase subunit 1 (ribophorin I): Rpn1 (123263036); dolichyl-diphosphooligosaccharide---protein glycosyltransferase subunit 2 (ribophorin II): OstDelta (123262714); dolichyl-diphosphooligosaccharide---protein glycosyltransferase subunit DAD1/OST2: Dad1 (123259580); dolichyl-diphosphooligosaccharide---protein glycosyltransferase subunit DDOST/WBP1: Ost48 (123259494).
ADP + Orthophosphate <=> ATP + H2O. ATP + H2O <=> ADP + Orthophosphate (R00086, EC 3.6.1.15). Catalysed by nucleoside-triphosphatase: 123275222.
Malonyl-[acyl-carrier protein] + Hexadecanoyl-[acp] <=> 3-Oxostearoyl-[acp]. Hexadecanoyl-[acp] + Malonyl-[acyl-carrier protein] <=> 3-Oxostearoyl-[acp] + Acyl-carrier protein + CO2 (R07762, EC 2.3.1.179, 2.3.1.199). Catalysed by 3-oxoacyl-[acyl-carrier-protein] synthase II: 123265578; elongation of very long chain fatty acids protein 6: Baldspot (123260532).
Palmitoyl-CoA + Retinol <=> CoA + Retinyl palmitate (R02367, EC 2.3.1.76). Catalysed by diacylglycerol O-acyltransferase 1: mdy.
Retinol <=> Retinal. Retinol + NAD+ <=> Retinal + NADH + H+ (R02124, EC 1.1.1.1). Catalysed by S-(hydroxymethyl)glutathione dehydrogenase / alcohol dehydrogenase: Fdh (123266733).
Links Retinol and Retinyl ester. Acyl-CoA + Retinol <=> CoA + Retinyl ester (R02366, EC 2.3.1.76). Catalysed by diacylglycerol O-acyltransferase 1: mdy.
11-cis-Retinol <=> 11-cis-Retinyl palmitate. Palmitoyl-CoA + 11-cis-Retinol <=> CoA + 11-cis-Retinyl palmitate (R08381, EC 2.3.1.76). Catalysed by diacylglycerol O-acyltransferase 1: mdy.
CoA <=> Acyl-carrier protein. CoA + Apo-[acyl-carrier protein] <=> Adenosine 3',5'-bisphosphate + Acyl-carrier protein (R01625, EC 2.7.8.-). Catalysed by 4'-phosphopantetheinyl transferase: 123264161.
Acetyl-CoA <=> Malonyl-CoA. Malonyl-CoA <=> Acetyl-CoA + CO2 (R00233, EC 4.1.1.9). Catalysed by malonyl-CoA decarboxylase: 123259703.
Malonyl-CoA <=> Very-long-chain 3-oxoacyl-CoA. Very-long-chain acyl-CoA + Malonyl-CoA <=> Very-long-chain 3-oxoacyl-CoA + CO2 + CoA (R10825, EC 2.3.1.199). Catalysed by elongation of very long chain fatty acids protein 6: Baldspot; elongation of very long chain fatty acids protein 4: 123263660, 123267958.
Cholesterol <=> 7-Dehydrocholesterol. Cholesterol + Oxygen + NADH + H+ <=> 7-Dehydrocholesterol + NAD+ + 2 H2O (R11007, EC 1.14.19.21). Catalysed by cholesterol 7-desaturase: nvd (123262462).
Cholesterol <=> 7-Dehydrocholesterol. Cholesterol + Oxygen + NADPH + H+ <=> 7-Dehydrocholesterol + NADP+ + 2 H2O (R11008, EC 1.14.19.21). Catalysed by cholesterol 7-desaturase: nvd.
Carnosine <=> beta-Alanyl-N(pi)-methyl-L-histidine. S-Adenosyl-L-methionine + Carnosine <=> S-Adenosyl-L-homocysteine + beta-Alanyl-N(pi)-methyl-L-histidine (R02144, EC 2.1.1.22). Catalysed by carnosine N-methyltransferase: 123268683.
beta-Alanine <=> Carnosine. Carnosine + H2O <=> beta-Alanine + L-Histidine (R01166, EC 3.4.13.18). Catalysed by cytosolic nonspecific dipeptidase: Cndp2 (123267416).
3-Oxopropanoate <=> beta-Alanine. beta-Alanine + 2-Oxoglutarate <=> 3-Oxopropanoate + L-Glutamate (R00908, EC 2.6.1.19). Catalysed by 4-aminobutyrate aminotransferase / (S)-3-amino-2-methylpropionate transaminase: 123265860.
Methylmalonate <=> (R)-Methylmalonyl-CoA. Methylmalonate + CoA + ATP <=> (R)-Methylmalonyl-CoA + AMP + Diphosphate (R03383, EC 6.2.1.-). Catalysed by malonyl-CoA/methylmalonyl-CoA synthetase: Acsf3 (123267686).
Propanoyl-CoA <=> 2-Methylacetoacetyl-CoA. Propanoyl-CoA + Acetyl-CoA <=> CoA + 2-Methylacetoacetyl-CoA (R00927, EC 2.3.1.16). Catalysed by acetyl-CoA acyltransferase 2: yip2; acetyl-CoA acyltransferase: Mtpbeta.
Propanoyl-CoA <=> Enzyme N6-(S-propyldihydrolipoyl)lysine. Propanoyl-CoA + Enzyme N6-(dihydrolipoyl)lysine <=> CoA + Enzyme N6-(S-propyldihydrolipoyl)lysine (R10998, EC 2.3.1.168). Catalysed by 2-oxoisovalerate dehydrogenase E2 component (dihydrolipoyl transacylase): Dbct.
L-Glutamate <=> L-Glutamine. L-Glutamine + H2O <=> L-Glutamate + Ammonia (R00256, EC 3.5.1.2, 6.3.5.5). Catalysed by glutaminase: GLS (123260768); carbamoyl-phosphate synthase / aspartate carbamoyltransferase / dihydroorotase: rudimentary.
2-Oxoglutaramate <=> 2-Oxoglutarate. 2-Oxoglutaramate + H2O <=> 2-Oxoglutarate + Ammonia (R00269, EC 3.5.1.3). Catalysed by omega-amidase: 123274914.
2-Oxoglutarate <=> L-Glutamate. 2 L-Glutamate + NAD+ <=> L-Glutamine + 2-Oxoglutarate + NADH + H+ (R00093, EC 1.4.1.14). Catalysed by glutamate synthase (NADH): 123272834.
L-Glutamate <=> (S)-1-Pyrroline-5-carboxylate. (S)-1-Pyrroline-5-carboxylate + NAD+ + 2 H2O <=> L-Glutamate + NADH + H+ (R00707, EC 1.2.1.88). Catalysed by 1-pyrroline-5-carboxylate dehydrogenase: P5CDh1.
2-Oxoglutarate <=> L-Glutamate. L-Glutamate + NAD+ + H2O <=> 2-Oxoglutarate + Ammonia + NADH + H+ (R00243, EC 1.4.1.3). Catalysed by glutamate dehydrogenase (NAD(P)+): Gdh.
Glyoxylate <=> Glycolate. Glycolate + NADP+ <=> Glyoxylate + NADPH + H+ (R00465, EC 1.1.1.79). Catalysed by glyoxylate/hydroxypyruvate reductase: 123269929.
(4R)-4-Hydroxy-2-oxoglutarate <=> L-erythro-4-Hydroxyglutamate. L-erythro-4-Hydroxyglutamate + 2-Oxoglutarate <=> (4R)-4-Hydroxy-2-oxoglutarate + L-Glutamate (R05052, EC 2.6.1.1). Catalysed by aspartate aminotransferase, cytoplasmic: Got1; aspartate aminotransferase, mitochondrial: Got2.
L-erythro-4-Hydroxyglutamate <=> L-1-Pyrroline-3-hydroxy-5-carboxylate. L-1-Pyrroline-3-hydroxy-5-carboxylate + NAD+ + 2 H2O <=> L-erythro-4-Hydroxyglutamate + NADH + H+ (R04444, EC 1.2.1.88). Catalysed by 1-pyrroline-5-carboxylate dehydrogenase: P5CDh1.
L-erythro-4-Hydroxyglutamate <=> L-1-Pyrroline-3-hydroxy-5-carboxylate. L-1-Pyrroline-3-hydroxy-5-carboxylate + NADP+ + 2 H2O <=> L-erythro-4-Hydroxyglutamate + NADPH + H+ (R04445, EC 1.2.1.88). Catalysed by 1-pyrroline-5-carboxylate dehydrogenase: P5CDh1.
L-erythro-4-Hydroxyglutamate <=> L-4-Hydroxyglutamate semialdehyde. L-erythro-4-Hydroxyglutamate + NADH + H+ <=> L-4-Hydroxyglutamate semialdehyde + NAD+ + H2O (R05051, EC 1.2.1.88). Catalysed by 1-pyrroline-5-carboxylate dehydrogenase: P5CDh1.
L-Serine + Glyoxylate <=> Glycine + Hydroxypyruvate. L-Serine + Pyruvate <=> Hydroxypyruvate + L-Alanine (R00585, EC 2.6.1.51). Catalysed by alanine-glyoxylate transaminase / serine-glyoxylate transaminase / serine-pyruvate transaminase: Agxt.
Pyridoxine <=> Pyridoxine phosphate. ATP + Pyridoxine <=> ADP + Pyridoxine phosphate (R01909, EC 2.7.1.35). Catalysed by pyridoxine kinase: Pdxk (123273508).
Pyridoxine <=> Pyridoxine phosphate. Pyridoxine + Orthophosphate <=> Pyridoxine phosphate + H2O (R01911, EC 3.1.3.74). Catalysed by pyridoxal phosphate phosphatase PHOSPHO2: 123260432.
Hydroxypyruvate <=> 2-Hydroxy-3-oxopropanoate (R01394, EC 5.3.1.22). Catalysed by hydroxypyruvate isomerase: Gip (123262832).
Glycine <=> L-2-Amino-3-oxobutanoic acid. Acetyl-CoA + Glycine <=> CoA + L-2-Amino-3-oxobutanoic acid (R00371, EC 2.3.1.29). Catalysed by glycine C-acetyltransferase: Gcat (123259438).
Glycine <=> L-Threonine. L-Threonine <=> Glycine + Acetaldehyde (R00751, EC 4.1.2.48). Catalysed by threonine aldolase: 123259293.
L-Threonine <=> L-2-Amino-3-oxobutanoic acid. L-Threonine + NAD+ <=> L-2-Amino-3-oxobutanoic acid + NADH + H+ (R01465, EC 1.1.1.103). Catalysed by threonine 3-dehydrogenase: Tdh (123263784).
D-Aspartate <=> Oxaloacetate. D-Aspartate + H2O + Oxygen <=> Oxaloacetate + Ammonia + Hydrogen peroxide (R00359, EC 1.4.3.1). Catalysed by D-aspartate oxidase: Daao1 (123275080).
Acetate <=> Acetyl adenylate. ATP + Acetate <=> Diphosphate + Acetyl adenylate (R00316, EC 6.2.1.1). Catalysed by acetyl-CoA synthetase: AcCoAS.
Acetyl adenylate <=> Acetyl-CoA. Acetyl adenylate + CoA <=> AMP + Acetyl-CoA (R00236, EC 6.2.1.1). Catalysed by acetyl-CoA synthetase: AcCoAS.
Acetaldehyde <=> Acetate. Acetaldehyde + NAD+ + H2O <=> Acetate + NADH + H+ (R00710, EC 1.2.1.3). Catalysed by aldehyde dehydrogenase (NAD+): Aldh, 123261675, 123261676, 123261677, 123261678; aldehyde dehydrogenase family 7 member A1: Aldh7A1.
Acetaldehyde <=> Acetate. Acetaldehyde + NADP+ + H2O <=> Acetate + NADPH + H+ (R00711, EC 1.2.1.5). Catalysed by aldehyde dehydrogenase (NAD(P)+): Aldh-III.
Acetyl phosphate <=> Acetate. Acetyl phosphate + H2O <=> Acetate + Orthophosphate (R00317, EC 3.6.1.7). Catalysed by acylphosphatase: 123267507.
Pyruvate <=> Acetyl-CoA. Pyruvate + CoA + NAD+ <=> Acetyl-CoA + CO2 + NADH + H+ (R00209, EC 1.2.1.104). Catalysed by pyruvate dehydrogenase E1 component subunit alpha: 123263819; pyruvate dehydrogenase E1 component subunit beta: Pdhb (123259862); dihydrolipoyl dehydrogenase: 123260378; pyruvate dehydrogenase E2 component (dihydrolipoyllysine-residue acetyltransferase): muc (123261709), 123273975.
Pyruvate <=> (S)-Lactate. (S)-Lactate + NAD+ <=> Pyruvate + NADH + H+ (R00703, EC 1.1.1.27). Catalysed by L-lactate dehydrogenase: 123267422, 123267431, 123268056.
Pyruvate <=> L-Cysteine. L-Cysteine + H2O <=> Hydrogen sulfide + Pyruvate + Ammonia (R00782, EC 4.4.1.1). Catalysed by cystathionine gamma-lyase: Cth.
L-Cystine <=> Thiocysteine. L-Cystine + H2O <=> Pyruvate + Ammonia + Thiocysteine (R02408, EC 4.4.1.1). Catalysed by cystathionine gamma-lyase: Cth.
L-Cysteate <=> 3-Sulfopyruvate. L-Cysteate + 2-Oxoglutarate <=> 3-Sulfopyruvate + L-Glutamate (R02433, EC 2.6.1.1). Catalysed by aspartate aminotransferase, cytoplasmic: Got1; aspartate aminotransferase, mitochondrial: Got2.
3-Sulfinylpyruvate <=> 3-Sulfino-L-alanine. 3-Sulfino-L-alanine + 2-Oxoglutarate <=> 3-Sulfinylpyruvate + L-Glutamate (R02619, EC 2.6.1.1). Catalysed by aspartate aminotransferase, cytoplasmic: Got1; aspartate aminotransferase, mitochondrial: Got2.
3-Sulfino-L-alanine <=> L-Cysteine. L-Cysteine + Oxygen <=> 3-Sulfino-L-alanine (R00893, EC 1.13.11.20). Catalysed by cysteine dioxygenase: 123264118.
L-Cysteine + [Enzyme]-cysteine <=> [Enzyme]-S-sulfanylcysteine. [Enzyme]-cysteine + L-Cysteine <=> [Enzyme]-S-sulfanylcysteine + L-Alanine (R07460, EC 2.8.1.7). Catalysed by cysteine desulfurase: Nfs1 (123260545).
3-Sulfino-L-alanine <=> Hypotaurine. 3-Sulfino-L-alanine <=> Hypotaurine + CO2 (R02466, EC 4.1.1.15). Catalysed by glutamate decarboxylase: Gad1.
Taurine <=> L-Cysteate. L-Cysteate <=> Taurine + CO2 (R01682, EC 4.1.1.15). Catalysed by glutamate decarboxylase: Gad1.
Mercaptopyruvate <=> L-Cysteine. L-Cysteine + 2-Oxoglutarate <=> Mercaptopyruvate + Glutamate (R00896, EC 2.6.1.1). Catalysed by aspartate aminotransferase, cytoplasmic: Got1; aspartate aminotransferase, mitochondrial: Got2.
Phosphoenolpyruvate <=> Pyruvate. Nucleoside triphosphate + Pyruvate <=> NDP + Phosphoenolpyruvate (R02320, EC 2.7.1.40). Catalysed by pyruvate kinase: 123275151, 123275152.
2-Oxoglutarate <=> Succinyl-CoA. 2-Oxoglutarate + CoA + NAD+ <=> Succinyl-CoA + CO2 + NADH + H+ (R08549, EC 1.2.1.105). Catalysed by dihydrolipoyl dehydrogenase: 123260378; 2-oxoglutarate dehydrogenase E2 component (dihydrolipoamide succinyltransferase): 123274611.
D-Glutamate <=> D-Glutamine. D-Glutamine + H2O <=> D-Glutamate + Ammonia (R01579, EC 3.5.1.2). Catalysed by glutaminase: GLS.
2-Methylpropanoyl-CoA <=> 2-Methylprop-2-enoyl-CoA. 2-Methylpropanoyl-CoA + Acceptor <=> 2-Methylprop-2-enoyl-CoA + Reduced acceptor (R02661, EC 1.3.8.1, 1.3.8.5, 1.3.8.7). Catalysed by butyryl-CoA dehydrogenase: Arc42; acyl-CoA dehydrogenase: Mcad; short-chain 2-methylacyl-CoA dehydrogenase: 123265115.
2-Methylprop-2-enoyl-CoA <=> (S)-3-Hydroxyisobutyryl-CoA. 2-Methylprop-2-enoyl-CoA + H2O <=> (S)-3-Hydroxyisobutyryl-CoA (R04224, EC 4.2.1.17). Catalysed by enoyl-CoA hydratase: Echs1; enoyl-CoA hydratase / long-chain 3-hydroxyacyl-CoA dehydrogenase: Mtpalpha.
(S)-3-Hydroxyisobutyryl-CoA <=> (S)-3-Hydroxyisobutyrate. (S)-3-Hydroxyisobutyryl-CoA + H2O <=> CoA + (S)-3-Hydroxyisobutyrate (R05064, EC 3.1.2.4). Catalysed by 3-hydroxyisobutyryl-CoA hydrolase: Hibch.
(S)-3-Hydroxyisobutyrate <=> (S)-Methylmalonate semialdehyde. (S)-3-Hydroxyisobutyrate + NAD+ <=> (S)-Methylmalonate semialdehyde + NADH + H+ (R05066, EC 1.1.1.31). Catalysed by 3-hydroxyisobutyrate/3-hydroxypropionate dehydrogenase: 123267799.
(S)-Methylmalonate semialdehyde <=> Propanoyl-CoA. (S)-Methylmalonate semialdehyde + CoA + NAD+ <=> Propanoyl-CoA + CO2 + NADH + H+ (R00935, EC 1.2.1.27). Catalysed by malonate-semialdehyde dehydrogenase (acetylating) / methylmalonate-semialdehyde dehydrogenase: 123262981.
(S)-Methylmalonate semialdehyde <=> Methylmalonate. (S)-Methylmalonate semialdehyde + NAD+ + H2O <=> Methylmalonate + NADH + H+ (R03869, EC 1.2.1.3). Catalysed by aldehyde dehydrogenase (NAD+): Aldh, 123261675, 123261676, 123261677, 123261678; aldehyde dehydrogenase family 7 member A1: Aldh7A1.
(S)-Methylmalonate semialdehyde <=> L-3-Aminoisobutanoate. L-3-Aminoisobutanoate + 2-Oxoglutarate <=> (S)-Methylmalonate semialdehyde + L-Glutamate (R04188, EC 2.6.1.22). Catalysed by 4-aminobutyrate aminotransferase / (S)-3-amino-2-methylpropionate transaminase: 123265860.
2-Methylpropanoyl-CoA <=> [Dihydrolipoyllysine-residue (2-methylpropanoyl)transferase] S-(2-methylpropanoyl)dihydrolipoyllysine. 2-Methylpropanoyl-CoA + Enzyme N6-(dihydrolipoyl)lysine <=> CoA + [Dihydrolipoyllysine-residue (2-methylpropanoyl)transferase] S-(2-methylpropanoyl)dihydrolipoyllysine (R02662, EC 2.3.1.168). Catalysed by 2-oxoisovalerate dehydrogenase E2 component (dihydrolipoyl transacylase): Dbct.
(9Z,12Z,15Z)-Octadecatrienoic acid <=> Phosphatidylcholine. Phosphatidylcholine + H2O <=> 1-Acyl-sn-glycero-3-phosphocholine + (9Z,12Z,15Z)-Octadecatrienoic acid (R07859, EC 3.1.1.4). Catalysed by calcium-independent phospholipase A2: iPLA2-VIA (123268379).
Phosphatidylcholine <=> Phosphatidate. Phosphatidylcholine + H2O <=> Phosphatidate + Choline (R01310, EC 3.1.4.4). Catalysed by phospholipase D1/2: Pld (123260305); phospholipase D3/4: 123267605.
Phosphatidylcholine <=> Phosphatidylserine. Phosphatidylcholine + L-Serine <=> Phosphatidylserine + Choline (R07377). Catalysed by phosphatidylserine synthase 1: l(3)77CDf (123264417).
Phenylpyruvate <=> 2-Hydroxyphenylacetate. Phenylpyruvate + Oxygen <=> 2-Hydroxyphenylacetate + CO2 (R01372, EC 1.13.11.27). Catalysed by 4-hydroxyphenylpyruvate dioxygenase: Hpd.
Phenylacetic acid <=> Phenylacetaldehyde. Phenylacetaldehyde + NAD+ + H2O <=> Phenylacetic acid + NADH + H+ (R02536, EC 1.2.1.5). Catalysed by aldehyde dehydrogenase (NAD(P)+): Aldh-III.
Phenylacetic acid <=> Phenylacetaldehyde. Phenylacetaldehyde + NADP+ + H2O <=> Phenylacetic acid + NADPH + H+ (R02537, EC 1.2.1.5). Catalysed by aldehyde dehydrogenase (NAD(P)+): Aldh-III.
L-Phenylalanine <=> Phenethylamine. L-Phenylalanine <=> Phenethylamine + CO2 (R00699, EC 4.1.1.28). Catalysed by aromatic-L-amino-acid/L-tryptophan decarboxylase: 123274690.
L-Phenylalanine <=> L-Tyrosine. Tetrahydrobiopterin + L-Phenylalanine + Oxygen <=> Dihydrobiopterin + L-Tyrosine + H2O (R01795, EC 1.14.16.1). Catalysed by phenylalanine-4-hydroxylase: Hn (123259184).
4-Hydroxyphenylacetaldehyde <=> 4-Hydroxyphenylacetate. 4-Hydroxyphenylacetaldehyde + NAD+ + H2O <=> 4-Hydroxyphenylacetate + NADH + H+ (R02695, EC 1.2.1.5). Catalysed by aldehyde dehydrogenase (NAD(P)+): Aldh-III.
4-Hydroxyphenylacetaldehyde <=> 4-Hydroxyphenylacetate. 4-Hydroxyphenylacetaldehyde + NADP+ + H2O <=> 4-Hydroxyphenylacetate + NADPH + H+ (R02697, EC 1.2.1.5). Catalysed by aldehyde dehydrogenase (NAD(P)+): Aldh-III.
Caffeate <=> Caffeoyl-CoA. ATP + Caffeate + CoA <=> AMP + Diphosphate + Caffeoyl-CoA (R01943, EC 6.2.1.12). Catalysed by 4-coumarate--CoA ligase: 123263351.
Ferulate <=> Feruloyl-CoA. ATP + Ferulate + CoA <=> AMP + Diphosphate + Feruloyl-CoA (R02194, EC 6.2.1.12). Catalysed by 4-coumarate--CoA ligase: 123263351.
Sinapate <=> Sinapoyl-CoA. ATP + Sinapate + CoA <=> AMP + Diphosphate + Sinapoyl-CoA (R02221, EC 6.2.1.12). Catalysed by 4-coumarate--CoA ligase: 123263351.
5-Hydroxyferulic acid <=> 5-Hydroxyferuloyl-CoA. 5-Hydroxyferulic acid + CoA + ATP <=> 5-Hydroxyferuloyl-CoA + AMP + Diphosphate (R06583, EC 6.2.1.12). Catalysed by 4-coumarate--CoA ligase: 123263351.
4-Coumaryl alcohol <=> p-Hydroxyphenyl lignin (R04007, EC 1.11.1.7). Catalysed by peroxidase: 123264950; peroxiredoxin 6: Prx6a (123272607).
Coniferyl alcohol <=> Guaiacyl lignin (R02596, EC 1.11.1.7). Catalysed by peroxidase: 123264950; peroxiredoxin 6: Prx6a.
Sinapyl alcohol <=> Syringyl lignin (R03919, EC 1.11.1.7). Catalysed by peroxidase: 123264950; peroxiredoxin 6: Prx6a.
2,3-Bisphospho-D-glycerate <=> 2-Phospho-D-glycerate. 2,3-Bisphospho-D-glycerate + H2O <=> 2-Phospho-D-glycerate + Orthophosphate (R09532, EC 3.1.3.80). Catalysed by multiple inositol-polyphosphate phosphatase / 2,3-bisphosphoglycerate 3-phosphatase: Mipp2 (123265594).
D-Ribulose 5-phosphate <=> D-Ribulose. ATP + D-Ribulose <=> ADP + D-Ribulose 5-phosphate (R01526, EC 2.7.1.47). Catalysed by D-ribulokinase: 123266298.
GMP <=> GDP. GDP + H2O <=> GMP + Orthophosphate (R00328, EC 3.6.1.6). Catalysed by ectonucleoside triphosphate diphosphohydrolase 5/6: 123262754; soluble calcium-activated nucleotidase 1: 123268843.
Guanosine 3'-diphosphate 5'-triphosphate <=> Guanosine 3',5'-bis(diphosphate). Guanosine 3'-diphosphate 5'-triphosphate + H2O <=> Guanosine 3',5'-bis(diphosphate) + Orthophosphate (R03409, EC 3.6.1.11). Catalysed by exopolyphosphatase: pn (123267423).
GDP <=> GTP. GTP + Pyruvate <=> GDP + Phosphoenolpyruvate (R00430, EC 2.7.1.40). Catalysed by pyruvate kinase: 123275151, 123275152.
GTP <=> 3',5'-Cyclic GMP. GTP <=> 3',5'-Cyclic GMP + Diphosphate (R00434, EC 4.6.1.1, 4.6.1.2). Catalysed by adenylate cyclase: ACXD (123268182); adenylate cyclase 2: Adcy2 (123264131); adenylate cyclase 3: Ac3 (123262566); adenylate cyclase 5: 123261671; adenylate cyclase 8: Adcy8 (123261994); adenylate cyclase 9: Ac13E (123272289); adenylate cyclase 10: 123263722; guanylate cyclase soluble subunit alpha: Gycalpha99B (123271496); guanylate cyclase soluble subunit beta: Gycbeta100B (123272213); atrial natriuretic peptide receptor 1: 123265734.
3',5'-Cyclic GMP <=> GMP. 3',5'-Cyclic GMP + H2O <=> GMP (R01234, EC 3.1.4.17, 3.1.4.35). Catalysed by dual 3',5'-cyclic-AMP and -GMP phosphodiesterase 11: 123261667; calcium/calmodulin-dependent 3',5'-cyclic nucleotide phosphodiesterase: 123273473; high affinity cGMP-specific 3',5'-cyclic phosphodiesterase 9: Pde9 (123261890); cGMP-specific 3',5'-cyclic phosphodiesterase, invertebrate: Pde6 (123262699); cGMP-dependent 3',5'-cyclic phosphodiesterase: 123259419.
Xanthosine 5'-phosphate <=> Xanthosine. Xanthosine 5'-phosphate + H2O <=> Xanthosine + Orthophosphate (R02719, EC 3.1.3.5). Catalysed by 5'-nucleotidase: Nt5b.
Xanthosine <=> Xanthine. Xanthosine + Orthophosphate <=> Xanthine + alpha-D-Ribose 1-phosphate (R02297, EC 2.4.2.1). Catalysed by purine-nucleoside phosphorylase: 123260699.
dGTP <=> dGMP. dGTP + H2O <=> dGMP + Diphosphate (R01855, EC 3.6.1.-). Catalysed by XTP/dITP diphosphohydrolase: 123264364.
Deoxyguanosine <=> dGMP. dGMP + H2O <=> Deoxyguanosine + Orthophosphate (R01968, EC 3.1.3.5, 3.1.3.89). Catalysed by 5'-nucleotidase: Nt5b; 5'-deoxynucleotidase: 123267099.
Deoxyguanosine <=> Guanine. Deoxyguanosine + Orthophosphate <=> Guanine + 2-Deoxy-D-ribose 1-phosphate (R01969, EC 2.4.2.1). Catalysed by purine-nucleoside phosphorylase: 123260699.
Dihydrofolate <=> Folate. Dihydrofolate + NAD+ <=> Folate + NADH + H+ (R02235, EC 1.5.1.3). Catalysed by dihydrofolate reductase: Dhfr.
Folate <=> Tetrahydrofolate. Tetrahydrofolate + 2 NAD+ <=> Folate + 2 NADH + 2 H+ (R00937, EC 1.5.1.3). Catalysed by dihydrofolate reductase: Dhfr.
Tetrahydrofolate <=> 10-Formyltetrahydrofolate. 10-Formyltetrahydrofolate + NADP+ + H2O <=> Tetrahydrofolate + CO2 + NADPH + H+ (R00941, EC 1.5.1.6). Catalysed by formyltetrahydrofolate dehydrogenase: 123260877.
Folinic acid <=> 5,10-Methenyltetrahydrofolate. ATP + Folinic acid + H+ <=> ADP + Orthophosphate + 5,10-Methenyltetrahydrofolate (R02301, EC 6.3.3.2). Catalysed by 5-formyltetrahydrofolate cyclo-ligase: Mthfs (123270032).
Tetrahydrofolate <=> 10-Formyltetrahydrofolate. L-Methionyl-tRNA + 10-Formyltetrahydrofolate <=> Tetrahydrofolate + N-Formylmethionyl-tRNA (R03940, EC 2.1.2.9). Catalysed by methionyl-tRNA formyltransferase: 123262739.
Tetrahydrofolate <=> 5,10-Methenyltetrahydrofolate. 5'-Phosphoribosylglycinamide + 5,10-Methenyltetrahydrofolate + H2O <=> 5'-Phosphoribosyl-N-formylglycinamide + Tetrahydrofolate (R04326, EC 2.1.2.2). Catalysed by phosphoribosylamine--glycine ligase / phosphoribosylglycinamide formyltransferase / phosphoribosylformylglycinamidine cyclo-ligase: Gart.
Folate <=> Tetrahydrofolate. Tetrahydrofolate + 2 NADP+ <=> Folate + 2 NADPH + 2 H+ (R00940, EC 1.5.1.3). Catalysed by dihydrofolate reductase: Dhfr.
Dihydrofolate <=> Folate. Dihydrofolate + NADP+ <=> Folate + NADPH + H+ (R02236, EC 1.5.1.3). Catalysed by dihydrofolate reductase: Dhfr.
Methanethiol <=> Hydrogen sulfide. Methanethiol + Oxygen + H2O <=> Hydrogen sulfide + Formaldehyde + Hydrogen peroxide (R01851, EC 1.8.3.4). Catalysed by methanethiol oxidase: 123259102.
Adenosine <=> Adenine. Adenosine + Orthophosphate <=> Adenine + alpha-D-Ribose 1-phosphate (R01561, EC 2.4.2.1). Catalysed by purine-nucleoside phosphorylase: 123260699.
AMP <=> Adenine. AMP + Diphosphate <=> Adenine + 5-Phospho-alpha-D-ribose 1-diphosphate (R00190, EC 2.4.2.7). Catalysed by adenine phosphoribosyltransferase: Aprt (123269216).
P1,P4-Bis(5'-adenosyl)tetraphosphate <=> ATP. P1,P4-Bis(5'-adenosyl)tetraphosphate + H2O <=> ATP + AMP (R00184, EC 3.6.1.17). Catalysed by bis(5'-nucleosidyl)-tetraphosphatase: Apf (123260000).
ATP <=> 3',5'-Cyclic AMP. ATP <=> 3',5'-Cyclic AMP + Diphosphate (R00089, EC 4.6.1.1). Catalysed by adenylate cyclase: ACXD; adenylate cyclase 2: Adcy2; adenylate cyclase 3: Ac3; adenylate cyclase 5: 123261671; adenylate cyclase 8: Adcy8; adenylate cyclase 9: Ac13E; adenylate cyclase 10: 123263722.
3',5'-Cyclic AMP <=> AMP. 3',5'-Cyclic AMP + H2O <=> AMP (R00191, EC 3.1.4.17, 3.1.4.53). Catalysed by cAMP-specific phosphodiesterase 4: dnc (123261494); dual 3',5'-cyclic-AMP and -GMP phosphodiesterase 11: 123261667; calcium/calmodulin-dependent 3',5'-cyclic nucleotide phosphodiesterase: 123273473; cGMP-dependent 3',5'-cyclic phosphodiesterase: 123259419; high affinity cAMP-specific and IBMX-insensitive 3',5'-cyclic phosphodiesterase 8: Pde8 (123259628).
dATP <=> dADP. dATP + Pyruvate <=> dADP + Phosphoenolpyruvate (R01138, EC 2.7.1.40). Catalysed by pyruvate kinase: 123275151, 123275152.
dADP <=> dAMP. ATP + dAMP <=> ADP + dADP (R01547, EC 2.7.4.3). Catalysed by adenylate kinase: 123272800; adenylate kinase: Ak6.
